Holdemania_filiformis_VPI_J1_31B_1_DSM_12042 (opencobra/cobratoolbox): Phenylalanine metabolism
Organism: Holdemania filiformis
10 reactions and 7 genes.

reaction | equation | compartment | EC | gene rule | PMID
DHQS: 3-dehydroquinate synthase | 2-Dehydro-3-deoxy-D-arabino-heptonate 7-phosphate → 3-Dehydroquinate + phosphate | cytosol | 4.2.3.4 | 545696.5.peg.1216 | -
DHQTi: 3-dehydroquinate dehydratase, irreversible | 3-Dehydroquinate → 3-Dehydroshikimate + H2O | cytosol | 4.2.1.10 | 545696.5.peg.1252 | -
SHK3Dr: shikimate dehydrogenase | 3-Dehydroshikimate + H+ + NADPH ⇌ NADP+ + Shikimate | cytosol | 1.1.1.25, 1.1.1.282 | 545696.5.peg.1218 | -
SHKK: shikimate kinase | ATP + Shikimate → ADP + H+ + Shikimate 5-phosphate | cytosol | 2.7.1.71 | 545696.5.peg.1218 | -
PSCVT: 3-phosphoshikimate 1-carboxyvinyltransferase | Phosphoenolpyruvate + Shikimate 5-phosphate ⇌ 5-O-(1-Carboxyvinyl)-3-phosphoshikimate + phosphate | cytosol | 2.5.1.19 | - | -
CHORS: chorismate synthase | 5-O-(1-Carboxyvinyl)-3-phosphoshikimate → chorismate + phosphate | cytosol | 4.2.3.5 | 545696.5.peg.1217 | -
CHORM: chorismate mutase | chorismate → Prephenate | cytosol | 5.4.99.5 | 545696.5.peg.1213 or 545696.5.peg.2096 | -
LARGNAT: L-arogenate:2-oxoglutarate aminotransferase | L-Arogenate + Oxaloacetate ⇌ L-aspartate(1-) + Prephenate | cytosol | - | 545696.5.peg.2196 | -
PPNDH: prephenate dehydratase | H+ + Prephenate → CO2 + H2O + keto-phenylpyruvate | cytosol | 4.2.1.51, 4.2.1.91 | 545696.5.peg.1213 | -
PHETA1: Phenylalanine Transaminase | 2-Oxoglutarate + L-phenylalanine ⇌ L-glutamate(1-) + keto-phenylpyruvate | cytosol | 2.6.1.1, 2.6.1.5, 2.6.1.57 | 545696.5.peg.2196 | -

Genes: 545696.5.peg.1213, 545696.5.peg.2096, 545696.5.peg.1217, 545696.5.peg.1216, 545696.5.peg.1252, 545696.5.peg.2196, 545696.5.peg.1218